Drug metabolism - cytochrome P450 in Levilactobacillus senmaizukei DSM 21775 = NBRC 103853
Subsystem of Lactobacillus senmaizukei DSM 21775 = NBRC 103853 (Tjmoutinho/Lactobacillus), a genome-scale metabolic model of Levilactobacillus senmaizukei DSM 21775 = NBRC 103853. It holds 3 reactions and 6 genes.
The model file names no subsystems; reactions are grouped by the subsystem or pathway that their identifiers have in BiGG, VMH, KEGG or MetaCyc, so a group may be only a fragment of its pathway.

- NAD + 4-Hydroxy-5-phenyltetrahydro-1,3-oxazin-2-one ⇌ NADH + H+ + 5-Phenyl-1,3-oxazinane-2,4-dione in the cytosol. 4-hydroxy-5-phenyltetrahydro-1,3-oxazin-2-one:NAD+ oxidoreductase (EC 1.1.1.1), encoded by 1423803_._4_._peg_._1279 or 1423803_._4_._peg_._1968 or 1423803_._4_._peg_._2144 or 1423803_._4_._peg_._797 or 1423803_._4_._peg_._813 or 1423803_._4_._peg_._966.
- NADH + H+ + Aldophosphamide ⇌ NAD + Alcophosphamide in the cytosol. alcophosphamide:NAD+ oxidoreductase (EC 1.1.1.1), encoded by 1423803_._4_._peg_._1279 or 1423803_._4_._peg_._1968 or 1423803_._4_._peg_._2144 or 1423803_._4_._peg_._797 or 1423803_._4_._peg_._813 or 1423803_._4_._peg_._966.
- NAD + 2-Phenyl-1,3-propanediol monocarbamate ⇌ NADH + H+ + 3-Carbamoyl-2-phenylpropionaldehyde in the cytosol. 2-phenyl-1,3-propanediol monocarbamate:NAD+ oxidoreductase (EC 1.1.1.1), encoded by 1423803_._4_._peg_._1279 or 1423803_._4_._peg_._1968 or 1423803_._4_._peg_._2144 or 1423803_._4_._peg_._797 or 1423803_._4_._peg_._813 or 1423803_._4_._peg_._966.